# Cardiolipin Biosynthesis CL(a-15:0/i-18:0/i-20:0/23:0) (PW480100)

Organism: Homo sapiens
Category: Metabolic

## Description
Cardiolipin (CL) is an important component of the inner mitochondrial membrane where it constitutes about 20% of the total lipid composition. It is essential for the optimal function of numerous enzymes that are involved in mitochondrial energy metabolism (Wikipedia). Cardiolipin biosynthesis occurs mainly in the mitochondria, but there also exists an alternative synthesis route for CDP-diacylglycerol that takes place in the endoplasmic reticulum. This second route may supplement this pathway. All membrane-localized enzymes are coloured dark green in the image. First, dihydroxyacetone phosphate (or glycerone phosphate) from glycolysis is used by the cytosolic enzyme glycerol-3-phosphate dehydrogenase [NAD(+)] to synthesize sn-glycerol 3-phosphate. Second, the mitochondrial outer membrane enzyme glycerol-3-phosphate acyltransferase esterifies an acyl-group to the sn-1 position of sn-glycerol 3-phosphate to form 1-acyl-sn-glycerol 3-phosphate (lysophosphatidic acid or LPA). Third, the enzyme 1-acyl-sn-glycerol-3-phosphate acyltransferase converts LPA into phosphatidic acid (PA or 1,2-diacyl-sn-glycerol 3-phosphate) by esterifying an acyl-group to the sn-2 position of the glycerol backbone. PA is then transferred to the inner mitochondrial membrane to continue cardiolipin synthesis. Fourth, magnesium-dependent phosphatidate cytidylyltransferase catalyzes the conversion of PA into CDP-diacylglycerol. Fifth, CDP-diacylglycerol--glycerol-3-phosphate 3-phosphatidyltransferase synthesizes phosphatidylglycerophosphate (PGP). Sixth, phosphatidylglycerophosphatase and protein-tyrosine phosphatase dephosphorylates PGP to form phosphatidylglycerol (PG). Last, cardiolipin synthase catalyzes the synthesis of cardiolipin by transferring a phosphatidyl group from a second CDP-diacylglycerol to PG. It requires a divalent metal cation cofactor.

## Proteins
Glycerol-3-phosphate dehydrogenase [NAD(+)], cytoplasmic (GPD1, P21695); 1-Acyl-sn-glycerol-3-phosphate acyltransferase epsilon (AGPAT5, Q9NUQ2); Phosphatidate cytidylyltransferase 2 (CDS2, O95674); CDP-diacylglycerol--glycerol-3-phosphate 3-phosphatidyltransferase, mitochondrial (PGS1, Q32NB8); Phosphatidylglycerophosphatase and protein-tyrosine phosphatase 1 (PTPMT1, Q8WUK0); Cardiolipin synthase (CRLS1, Q9UJA2); Glycerol-3-phosphate acyltransferase

## Genes in the diagram
GPAM

## Metabolites
Anteisopentadecanoyl-CoA; CDP-DG(a-15:0/i-18:0); Coenzyme A; Cytidine monophosphate; Cytidine triphosphate; Dihydroxyacetone phosphate; Glycerol 3-phosphate; Hydrogen Ion; Isooctadecanoyl-CoA; NAD; NADH; PG(16:0/16:0); Phosphate; Pyrophosphate; Water

## Reactions among these elements
1. Dihydroxyacetone phosphate + NADH => Glycerol 3-phosphate + NAD; catalysed by Glycerol-3-phosphate dehydrogenase [NAD(+)], cytoplasmic (GPD1)

## References
PMID 16678169, PMID 21173190, PMID 16460752